Thiamine metabolism in Allochromatium vinosum DSM 180
Subsystem of KBase model GCF_000025485.1, a genome-scale metabolic model of Allochromatium vinosum DSM 180. It holds 6 reactions and 5 genes.
The model file names no subsystems; reactions are grouped by the subsystem or pathway that their identifiers have in BiGG, VMH, KEGG or MetaCyc, so a group may be only a fragment of its pathway.

1. ATP:4-amino-5-hydroxymethyl-2-methylpyrimidine 5-phosphotransferase (rxn02484_c0), EC 2.7.1.49
   ATP + Toxopyrimidine <-> ADP + H+ + 4-Amino-5-phosphomethyl-2-methylpyrimidine  (cytosol)
   Genes: ALVIN_RS00510

2. ATP:4-amino-2-methyl-5-phosphomethylpyrimidine phosphotransferase (rxn03108_c0), EC 2.7.4.7
   ATP + H+ + 4-Amino-5-phosphomethyl-2-methylpyrimidine <-> ADP + 4-Amino-2-methyl-5-diphosphomethylpyrimidine  (cytosol)
   Genes: ALVIN_RS00510

3. 2-methyl-4-amino-5-hydroxymethylpyrimidine-diphosphate:4-methyl-5-(2-phosphoethyl)-thiazole 2-methyl-4-aminopyridine-5-methenyltransferase (rxn02305_c0), EC 2.5.1.3
   4-Methyl-5--2-phosphoethyl-thiazole + 4-Amino-2-methyl-5-diphosphomethylpyrimidine <-> PPi + Thiamine phosphate  (cytosol)
   Genes: ALVIN_RS00505

4. ATP:thiamin-phosphate phosphotransferase (rxn00438_c0), EC 2.7.4.16
   ATP + H+ + Thiamine phosphate <-> ADP + TPP  (cytosol)
   Genes: ALVIN_RS08775

5. glycine oxidase (rxn07295_c0), EC 1.4.3.19
   Glycine -> 3 H+ + Iminoglycine  (cytosol)
   Genes: ALVIN_RS07915

6. 1-Deoxy-D-xylulose-5-phosphate pyruvate-lyase (carboxylating) (rxn03909_c0), EC 2.2.1.7
   Pyruvate + H+ + Glyceraldehyde3-phosphate -> CO2 + 1-deoxy-D-xylulose5-phosphate  (cytosol)
   Genes: ALVIN_RS02175

Genes: ALVIN_RS00505, ALVIN_RS00510, ALVIN_RS07915, ALVIN_RS02175, ALVIN_RS08775